One subsystem of yeast-GEM (sys-bio/antimony), a genome-scale metabolic model of an organism or community that the file does not name: 7 reactions and 8 genes.
The model file names no subsystems; reactions are grouped by the subsystem or pathway that their identifiers have in BiGG, VMH, KEGG or MetaCyc, so a group may be only a fragment of its pathway.

1. ethanolamine kinase, EC 2.7.1.32, 2.7.1.82
   ATP + ethanolamine => ADP + H+ + O-phosphoethanolamine  (cytoplasm)
   Genes: EKI1 or CKI1
   Evidence: PMID 9506987

2. phosphoethanolamine cytidyltransferase, EC 2.7.7.14
   CTP + H+ + O-phosphoethanolamine => CDP-ethanolamine + diphosphate  (cytoplasm)
   Genes: ECT1

3. glycerol-3-phosphate dehydrogenase (NAD), EC 1.1.1.8
   dihydroxyacetone phosphate + H+ + NADH => glycerol 3-phosphate + NAD  (cytoplasm)
   Genes: GPD1 or GPD2
   Evidence: PMID 8196651

4. glycerophosphodiester phosphodiesterase (glycerophosphocholine), EC 3.1.4.46
   H2O + sn-glycero-3-phosphocholine => choline + glycerol 3-phosphate + H+  (cytoplasm)
   Genes: GDE1
   Evidence: PMID 16141200

5. choline kinase, EC 2.7.1.32
   ATP + choline => ADP + choline phosphate + H+  (cytoplasm)
   Genes: CKI1
   Evidence: PMID 10329685

6. choline phosphate cytididyltransferase, EC 2.7.7.15
   choline phosphate + CTP + H+ => CDP-choline + diphosphate  (cytoplasm)
   Genes: PCT1

7. CTP:phosphatidate cytidyltransferase, EC 2.7.7.41
   CTP + H+ + phosphatidate <=> diphosphate + CDP-diacylglycerol  (mitochondrion)
   Genes: TAM41
   Note: added after new annotation (PR #142) | model.S(606,3616) curated (PR #222)

Genes: CKI1, PCT1, EKI1, GPD1, GPD2, GDE1, ECT1, TAM41

Subsystem: Glycerophospholipid metabolism